Nitrogen cycle - Tenacibaculum jejuense
KEGG pathway tje01310
Organism: Tenacibaculum jejuense (Prokaryotes > Bacteria > Bacteroidota > Tenacibaculum)
The steps and any description are KEGG's general ones. This genome's genes are matched to them by orthology.
Class: Pathway map

[Assimilatory nitrate reduction, nitrate => ammonia (module M00531, partly present)]
1) Nitrate => Nitrite. Nitrite + H2O + 2 Oxidized ferredoxin <=> Nitrate + 2 Reduced ferredoxin (R00791, EC 1.7.7.2). Catalysed by ferredoxin-nitrate reductase: TJEJU_2609.
2) Nitrite => Ammonia. Ammonia + 3 NAD+ + 2 H2O <=> Nitrite + 3 NADH + 3 H+ (R00787, EC 1.7.1.15). Catalysed by nitrite reductase (NADH) large subunit: nirB (TJEJU_2591); nitrite reductase (NADH) small subunit: nirD (TJEJU_2592).
